Cardiolipin Biosynthesis CL(i-12:0/a-13:0/a-15:0/25:0) (SMP0589132)

Organism: Rattus norvegicus
Category: Metabolite Pathway / Metabolic
Propagated by homology from SMP0356564

Description
Cardiolipin (CL) is an important component of the inner mitochondrial membrane where it constitutes about 20% of the total lipid composition. It is essential for the optimal function of numerous enzymes that are involved in mitochondrial energy metabolism (Wikipedia). Cardiolipin biosynthesis occurs mainly in the mitochondria, but there also exists an alternative synthesis route for CDP-diacylglycerol that takes place in the endoplasmic reticulum. This second route may supplement this pathway. All membrane-localized enzymes are coloured dark green in the image. First, dihydroxyacetone phosphate (or glycerone phosphate) from glycolysis is used by the cytosolic enzyme glycerol-3-phosphate dehydrogenase [NAD(+)] to synthesize sn-glycerol 3-phosphate. Second, the mitochondrial outer membrane enzyme glycerol-3-phosphate acyltransferase esterifies an acyl-group to the sn-1 position of sn-glycerol 3-phosphate to form 1-acyl-sn-glycerol 3-phosphate (lysophosphatidic acid or LPA). Third, the enzyme 1-acyl-sn-glycerol-3-phosphate acyltransferase converts LPA into phosphatidic acid (PA or 1,2-diacyl-sn-glycerol 3-phosphate) by esterifying an acyl-group to the sn-2 position of the glycerol backbone. PA is then transferred to the inner mitochondrial membrane to continue cardiolipin synthesis. Fourth, magnesium-dependent phosphatidate cytidylyltransferase catalyzes the conversion of PA into CDP-diacylglycerol. Fifth, CDP-diacylglycerol--glycerol-3-phosphate 3-phosphatidyltransferase synthesizes phosphatidylglycerophosphate (PGP). Sixth, phosphatidylglycerophosphatase and protein-tyrosine phosphatase dephosphorylates PGP to form phosphatidylglycerol (PG). Last, cardiolipin synthase catalyzes the synthesis of cardiolipin by transferring a phosphatidyl group from a second CDP-diacylglycerol to PG. It requires a divalent metal cation cofactor.

References
PMID 15057822, PMID 22673903, PMID 15489334, PMID 15632090